Unassigned in Providencia alcalifaciens DSM 30120
Subsystem of AGORA2 Providencia alcalifaciens DSM 30120, a genome-scale metabolic model of Providencia alcalifaciens DSM 30120, version 2.01. It holds 5 reactions and 4 genes.
Reactions are grouped by the subsystem they have in other AGORA2 strains.

1. Propanoate:CoA ligase (AMP-forming) irreversible (r0318i)
   ATP + H+ + Propionate => Propinol adenylate + Diphosphate  (cytoplasm)
   Genes: 520999.6.peg.417

2. Propinol Adenylate:Coa Ligase (AMP-Forming) Ec:6.2.1.17 Ec:6.2.1.1 (r0220)
   Propinol adenylate + CoA <=> AMP + H+ + Propanoyl-CoA  (cytoplasm)
   Genes: 520999.6.peg.417

3. ATP:(R)-Glycerate 3-Phosphotransferase Ec:2.7.1.31 (r0339)
   ATP + D-glycerate => 3-Phospho-D-glycerate + ADP + H+  (cytoplasm)
   Genes: 520999.6.peg.1424

4. Isocitrate:NADP+ Oxidoreductase (Decarboxylating) Ec:1.1.1.42 (r0422)
   Isocitrate + NADP+ <=> oxalatosuccinate(3-) + H+ + NADPH  (cytoplasm)
   Genes: 520999.6.peg.1845 or 520999.6.peg.3618

5. Oxalosuccinate:NADP+ Oxidoreductase (Decarboxylating) Ec:1.1.1.42 (r0082)
   oxalatosuccinate(3-) + H+ => 2-Oxoglutarate + CO2  (cytoplasm)
   Genes: 520999.6.peg.1845 or 520999.6.peg.3618

Genes: 520999.6.peg.1845, 520999.6.peg.3618, 520999.6.peg.417, 520999.6.peg.1424